One subsystem of Latilactobacillus_curvatus_ELA204023__testmultiplegenomes.RAST.fbamodel (TheMEMOLab/SalmonMicrobialGenomeAtlas_SMGA), a genome-scale metabolic model of Latilactobacillus curvatus: 6 reactions and 7 genes.
The model file names no subsystems; reactions are grouped by the subsystem or pathway that their identifiers have in BiGG, VMH, KEGG or MetaCyc, so a group may be only a fragment of its pathway.

1. Lactate NAD plus oxidoreductase, EC 1.1.1.28
   NAD + D-Lactate ⇌ NADH + Pyruvate + H+  (cytosol_0)
   Genes: Latilactobacillus_curvatus_ELA204023__testmultiplegenomes.RAST.CDS.1227

2. Acetyl-CoA:formate C-acetyltransferase, EC 2.3.1.54
   CoA + Pyruvate → Acetyl-CoA + Formate  (cytosol_0)
   Genes: Latilactobacillus_curvatus_ELA204023__testmultiplegenomes.RAST.CDS.251

3. Pyruvate:oxygen 2-oxidoreductase (phosphorylating), EC 1.2.3.3
   O2 + Phosphate + Pyruvate + H+ → CO2 + H2O2 + Acetylphosphate  (cytosol_0)
   Genes: Latilactobacillus_curvatus_ELA204023__testmultiplegenomes.RAST.CDS.882 or Latilactobacillus_curvatus_ELA204023__testmultiplegenomes.RAST.CDS.1376

4. Acetyl phosphate phosphohydrolase, EC 3.6.1.7
   H2O + Acetylphosphate → Phosphate + Acetate + H+  (cytosol_0)
   Genes: Latilactobacillus_curvatus_ELA204023__testmultiplegenomes.RAST.CDS.68

5. S malate NAD plus oxidoreductase decarboxylating, EC 1.1.1.38, 1.1.1.39
   NAD + L-Malate → NADH + CO2 + Pyruvate  (cytosol_0)
   Genes: Latilactobacillus_curvatus_ELA204023__testmultiplegenomes.RAST.CDS.1858

6. S Lactoylglutathione methylglyoxal lyase isomerizing, EC 4.4.1.5
   (R)-S-Lactoylglutathione ⇌ GSH + 2-Oxopropanal  (cytosol_0)
   Genes: Latilactobacillus_curvatus_ELA204023__testmultiplegenomes.RAST.CDS.1656

Genes: Latilactobacillus_curvatus_ELA204023__testmultiplegenomes.RAST.CDS.1227, Latilactobacillus_curvatus_ELA204023__testmultiplegenomes.RAST.CDS.1858, Latilactobacillus_curvatus_ELA204023__testmultiplegenomes.RAST.CDS.251, Latilactobacillus_curvatus_ELA204023__testmultiplegenomes.RAST.CDS.1656, Latilactobacillus_curvatus_ELA204023__testmultiplegenomes.RAST.CDS.882, Latilactobacillus_curvatus_ELA204023__testmultiplegenomes.RAST.CDS.1376, Latilactobacillus_curvatus_ELA204023__testmultiplegenomes.RAST.CDS.68

Subsystem: Pyruvate metabolism